Ribosome - Phocaeicola dorei HS1_L_3_B_079
KEGG pathway bdh03010
Organism: Phocaeicola dorei HS1_L_3_B_079 (Prokaryotes > Bacteria > Bacteroidota > Phocaeicola)
Derived from the reference map by orthology, which does not show that the pathway is active here.
Class: Genetic Information Processing > Translation

Genes:
- GV66_01295: 16S ribosomal RNA [K01977]
- GV66_02490: 16S ribosomal RNA [K01977]
- GV66_08330: 16S ribosomal RNA [K01977]
- GV66_08760: 16S ribosomal RNA [K01977]
- GV66_10305: 16S ribosomal RNA [K01977]
- GV66_18525: 16S ribosomal RNA [K01977]
- GV66_19835: 16S ribosomal RNA [K01977]
- GV66_01280: 23S ribosomal RNA [K01980]
- GV66_02475: 23S ribosomal RNA [K01980]
- GV66_08345: 23S ribosomal RNA [K01980]
- GV66_08775: 23S ribosomal RNA [K01980]
- GV66_10320: 23S ribosomal RNA [K01980]
- GV66_18510: 23S ribosomal RNA [K01980]
- GV66_19820: 23S ribosomal RNA [K01980]
- GV66_01275: 5S ribosomal RNA [K01985]
- GV66_02470: 5S ribosomal RNA [K01985]
- GV66_08350: 5S ribosomal RNA [K01985]
- GV66_08780: 5S ribosomal RNA [K01985]
- GV66_10325: 5S ribosomal RNA [K01985]
- GV66_18505: 5S ribosomal RNA [K01985]
- GV66_19815: 5S ribosomal RNA [K01985]
- GV66_13800: 30S ribosomal protein S1 [K02945]
- GV66_08460: 30S ribosomal protein S2 [K02967]
- GV66_03745: 30S ribosomal protein S3 [K02982]
- GV66_03650: 30S ribosomal protein S4 [K02986]
- GV66_03690: 30S ribosomal protein S5 [K02988]
- GV66_00075: 30S ribosomal protein S6 [K02990]
- GV66_03790: 30S ribosomal protein S7 [K02992]
- GV66_03705: 30S ribosomal protein S8 [K02994]
- GV66_08455: 30S ribosomal protein S9 [K02996]
- GV66_03780: 30S ribosomal protein S10 [K02946]
- GV66_03655: 30S ribosomal protein S11 [K02948]
- GV66_03795: 30S ribosomal protein S12 [K02950]
- GV66_03660: 30S ribosomal protein S13 [K02952]
- GV66_03710: 30S ribosomal protein S14 [K02954]
- GV66_07395: 30S ribosomal protein S15 [K02956]
- rpsP (GV66_15040): 30S ribosomal protein S16 [K02959]
- GV66_03730: 30S ribosomal protein S17 [K02961]
- GV66_00070: 30S ribosomal protein S18 [K02963]
- GV66_03755: 30S ribosomal protein S19 [K02965]
- GV66_04430: 30S ribosomal protein S20 [K02968]
- GV66_03885: 30S ribosomal protein S21 [K02970]
- GV66_03825: 50S ribosomal protein L1 [K02863]
- rplB (GV66_03760): 50S ribosomal protein L2 [K02886]
- GV66_03775: 50S ribosomal protein L3 [K02906]
- GV66_03770: 50S ribosomal protein L4 [K02926]
- GV66_03715: 50S ribosomal protein L5 [K02931]
- GV66_03700: 50S ribosomal protein L6 [K02933]
- GV66_00065: 50S ribosomal protein L9 [K02939]
- GV66_03820: 50S ribosomal protein L10 [K02864]
- GV66_03830: 50S ribosomal protein L11 [K02867]
- GV66_03815: 50S ribosomal protein L7/L12 [K02935]
- GV66_08450: 50S ribosomal protein L13 [K02871]
- GV66_03725: 50S ribosomal protein L14 [K02874]
- GV66_03680: 50S ribosomal protein L15 [K02876]
- GV66_03740: 50S ribosomal protein L16 [K02878]
- GV66_03640: 50S ribosomal protein L17 [K02879]
- GV66_03695: 50S ribosomal protein L18 [K02881]
- GV66_00855: 50S ribosomal protein L19 [K02884]
- GV66_21590: 50S ribosomal protein L20 [K02887]
- GV66_18910: 50S ribosomal protein L21 [K02888]
- GV66_03750: 50S ribosomal protein L22 [K02890]
- GV66_03765: 50S ribosomal protein L23 [K02892]
- GV66_03720: 50S ribosomal protein L24 [K02895]
- GV66_19740: 50S ribosomal protein L25 [K02897]
- GV66_18915: 50S ribosomal protein L27 [K02899]
- GV66_17685: 50S ribosomal protein L28 [K02902]
- GV66_03735: 50S ribosomal protein L29 [K02904]
- GV66_03685: 50S ribosomal protein L30 [K02907]
- GV66_08650: 50S ribosomal protein L31 [K02909]
- GV66_02455: 50S ribosomal protein L32 [K02911]
- GV66_17690: 50S ribosomal protein L33 [K02913]
- GV66_02845: 50S ribosomal protein L34 [K02914]
- GV66_21595: 50S ribosomal protein L35 [K02916]
